# Glycerolipid metabolism - Chlamydia trachomatis F/SW5
KEGG pathway cfw00561
Organism: Chlamydia trachomatis F/SW5 (Prokaryotes > Bacteria > Chlamydiota > Chlamydia)
The steps and any description are KEGG's general ones. This genome's genes are matched to them by orthology.
Class: Metabolism > Lipid metabolism

Triacylglycerol biosynthesis (module M00089, partly present)
Step 1: sn-Glycerol 3-phosphate => 1-Acyl-sn-glycerol 3-phosphate. sn-Glycerol 3-phosphate + Acyl-CoA <=> 1-Acyl-sn-glycerol 3-phosphate + CoA (R00851, EC 2.3.1.15). Catalysed by glycerol-3-phosphate O-acyltransferase: plsB (FSW5_8201).
Step 2: 1-Acyl-sn-glycerol 3-phosphate => Phosphatidate. Phosphatidate + CoA <=> 1-Acyl-sn-glycerol 3-phosphate + Acyl-CoA (R02241, EC 2.3.1.51). Catalysed by 1-acyl-sn-glycerol-3-phosphate acyltransferase: plsC (FSW5_4621), FSW5_7871.
Step 3: Phosphatidate => 1,2-Diacyl-sn-glycerol. Reaction R02239. No gene is listed for this step.
Step 4: 1,2-Diacyl-sn-glycerol => Triacylglycerol. Reaction R02251. No gene is listed for this step.

Further reactions
* Acyl-[acyl-carrier protein] => Acyl phosphate. Acyl-[acyl-carrier protein] + Orthophosphate <=> Acyl phosphate + Acyl-carrier protein (R12240, EC 2.3.1.274). Catalysed by phosphate acyltransferase: plsX (FSW5_8251).

Compounds on the reference map, across all species
UDP-glucose; Acyl-CoA; sn-Glycerol 3-phosphate; D-Glucose 1-phosphate; Glycerone phosphate; Glycerol; Fatty acid; Acyl-[acyl-carrier protein]; Glycerone; 3-Phospho-D-glycerate; D-Glycerate; Phosphatidate; Triacylglycerol; D-Glyceraldehyde; 2-Phospho-D-glycerate; 1,2-Diacyl-sn-glycerol; 1-Acyl-sn-glycerol 3-phosphate; 3-Hydroxypropanal; 1-Acylglycerol; Acyl phosphate; Propane-1,3-diol; 1,2-Diacyl-3-beta-D-galactosyl-sn-glycerol; 3-D-Glucosyl-1,2-diacylglycerol; 2-Acyl-3-O-(beta-D-galactosyl)-sn-glycerol; 1,2-Diacyl-3-[3-(alpha-D-N-acetylneuraminyl)-beta-D-galactosyl]-sn-glycerol; 3-beta-D-Galactosyl-sn-glycerol; Digalactosyl-diacylglycerol; Acyl1-monogalactosyl-diacylglycerol; Diglucosyldiacylglycerol; Glycerophosphoglycoglycerolipid; Lipoteichoic acid; 1,2-Diacyl-3-alpha-D-glucosyl-sn-glycerol; alpha-Kojibiosyldiacylglycerol; UDP-6-sulfoquinovose; Sulfoquinovosyldiacylglycerol; Glycerophosphoglycoglycerolipid; Lipoteichoic acid; 1,2-Diacyl-3-O-[beta-D-galactosyl-(1->6)-beta-D-galactosyl]-sn-glycerol

Related pathways
* Glycolysis / Gluconeogenesis; Glycerophospholipid metabolism
